A KEGG organism pathway
Organism: Gluconobacter sphaericus (Prokaryotes > Bacteria > Alphaproteobacteria > Gluconobacter)
The steps and any description are KEGG's general ones. This genome's genes are matched to them by orthology.

## Reaction sequence 1
(1) ADP => dADP. dADP + Thioredoxin disulfide + H2O <=> Thioredoxin + ADP (R02017, EC 1.17.4.1). Catalysed by ribonucleoside-diphosphate reductase alpha chain: IGS75_06250, IGS75_11335; ribonucleoside-diphosphate reductase beta chain: IGS75_11340.
(2) dADP <=> dATP. ATP + dADP <=> ADP + dATP (R01137, EC 2.7.4.6). Catalysed by nucleoside-diphosphate kinase: ndk (IGS75_11030).
(3) New starting compound: GDP => dGDP. dGDP + Thioredoxin disulfide + H2O <=> GDP + Thioredoxin (R02019, EC 1.17.4.1). Catalysed by ribonucleoside-diphosphate reductase alpha chain: IGS75_06250, IGS75_11335; ribonucleoside-diphosphate reductase beta chain: IGS75_11340.
(4) dGDP <=> dGTP. ATP + dGDP <=> ADP + dGTP (R01857, EC 2.7.4.6). Catalysed by nucleoside-diphosphate kinase: ndk.
(5) New starting compound: CDP => dCDP. dCDP + Thioredoxin disulfide + H2O <=> Thioredoxin + CDP (R02024, EC 1.17.4.1). Catalysed by ribonucleoside-diphosphate reductase alpha chain: IGS75_06250, IGS75_11335; ribonucleoside-diphosphate reductase beta chain: IGS75_11340.
(6) dCDP <=> dCTP. ATP + dCDP <=> ADP + dCTP (R02326, EC 2.7.4.6). Catalysed by nucleoside-diphosphate kinase: ndk.
(7) New starting compound: UDP <=> dUDP. dUDP + Thioredoxin disulfide + H2O <=> Thioredoxin + UDP (R02018, EC 1.17.4.1). Catalysed by ribonucleoside-diphosphate reductase alpha chain: IGS75_06250, IGS75_11335; ribonucleoside-diphosphate reductase beta chain: IGS75_11340.
(8) dUDP <=> dUTP. ATP + dUDP <=> ADP + dUTP (R02331, EC 2.7.4.6). Catalysed by nucleoside-diphosphate kinase: ndk.

## Reaction sequence 2
(1) UDP <=> dUDP. Reaction R02018 (IGS75_06250, IGS75_11335, IGS75_11340), as in step 7 of reaction sequence 1.
(2) dUDP <=> dUTP. Reaction R02331 (ndk), as in step 8 of reaction sequence 1.
(3) dUTP => dUMP. dUTP + H2O <=> dUMP + Diphosphate (R02100, EC 3.6.1.23). Catalysed by dUTP diphosphatase: dut (IGS75_13410).
(4) dUMP => dTMP. 5,10-Methylenetetrahydrofolate + dUMP + NADPH + H+ <=> Tetrahydrofolate + dTMP + NADP+ (R06613, EC 2.1.1.148). Catalysed by thymidylate synthase (FAD): IGS75_08310.
(5) dTMP => dTDP. ATP + dTMP <=> ADP + dTDP (R02094, EC 2.7.4.9). Catalysed by dTMP kinase: tmk (IGS75_00090).
(6) dTDP <=> dTTP. ATP + dTDP <=> ADP + dTTP (R02093, EC 2.7.4.6). Catalysed by nucleoside-diphosphate kinase: ndk.

## Reaction sequence 3
(1) IMP => Xanthosine 5'-phosphate. IMP + NAD+ + H2O <=> Xanthosine 5'-phosphate + NADH + H+ (R01130, EC 1.1.1.205). Catalysed by IMP dehydrogenase: guaB (IGS75_12795).
(2) Xanthosine 5'-phosphate => GMP. ATP + Xanthosine 5'-phosphate + Ammonia <=> AMP + Diphosphate + GMP (R01230, EC 6.3.5.2). Catalysed by GMP synthase (glutamine-hydrolysing): guaA (IGS75_11115). Alternatively: ATP + Xanthosine 5'-phosphate + L-Glutamine + H2O <=> AMP + Diphosphate + GMP + L-Glutamate (R01231, EC 6.3.5.2). Catalysed by GMP synthase (glutamine-hydrolysing): guaA.
(3) GMP <=> GDP. ATP + GMP <=> ADP + GDP (R00332, EC 2.7.4.8). Catalysed by guanylate kinase: gmk (IGS75_05560).
(4) GDP <=> GTP. ATP + GDP <=> ADP + GTP (R00330, EC 2.7.4.6). Catalysed by nucleoside-diphosphate kinase: ndk.

## Reaction sequence 4
(1) UMP <=> UDP. ATP + UMP <=> ADP + UDP (R00158, EC 2.7.4.22). Catalysed by uridylate kinase: IGS75_10450.
(2) UDP <=> UTP. ATP + UDP <=> ADP + UTP (R00156, EC 2.7.4.6). Catalysed by nucleoside-diphosphate kinase: ndk.
(3) UTP => CTP. ATP + UTP + Ammonia <=> ADP + Orthophosphate + CTP (R00571, EC 6.3.4.2). Catalysed by CTP synthase: IGS75_12880. Alternatively: ATP + UTP + L-Glutamine + H2O <=> ADP + Orthophosphate + CTP + L-Glutamate (R00573, EC 6.3.4.2). Catalysed by CTP synthase: IGS75_12880.
(4) CTP <=> CDP. ATP + CDP <=> ADP + CTP (R00570, EC 2.7.4.6). Catalysed by nucleoside-diphosphate kinase: ndk.

## Reaction sequence 5
(1) IMP => N6-(1,2-Dicarboxyethyl)-AMP. GTP + IMP + L-Aspartate <=> GDP + Orthophosphate + N6-(1,2-Dicarboxyethyl)-AMP (R01135, EC 6.3.4.4). Catalysed by adenylosuccinate synthase: IGS75_08435.
(2) N6-(1,2-Dicarboxyethyl)-AMP => AMP. N6-(1,2-Dicarboxyethyl)-AMP <=> Fumarate + AMP (R01083, EC 4.3.2.2). Catalysed by adenylosuccinate lyase: IGS75_12970.
(3) AMP <=> ADP. ATP + AMP <=> 2 ADP (R00127, EC 2.7.4.3). Catalysed by adenylate kinase: IGS75_02290.
(4) ADP <=> ATP. ATP + NDP <=> ADP + Nucleoside triphosphate (R00331, EC 2.7.4.6). Catalysed by nucleoside-diphosphate kinase: ndk.

## Reaction sequence 6 (genes listed for only part of it)
(1) GMP => Guanosine. Reaction R01227. No gene is listed for this step.
(2) Guanosine <=> Guanine. Guanosine + Orthophosphate <=> Guanine + alpha-D-Ribose 1-phosphate (R02147, EC 2.4.2.1). Catalysed by purine-nucleoside/S-methyl-5'-thioadenosine phosphorylase / adenosine deaminase: pgeF (IGS75_06365).
(3) Guanine => Xanthine. Guanine + H2O <=> Xanthine + Ammonia (R01676, EC 3.5.4.3). Catalysed by guanine deaminase: guaD (IGS75_04840).
(4) Xanthine => Urate. Xanthine + NAD+ + H2O <=> Urate + NADH + H+ (R02103, EC 1.17.1.4). Catalysed by xanthine dehydrogenase small subunit: xdhA (IGS75_03920); xanthine dehydrogenase large subunit: xdhB (IGS75_03915).

## Further reactions
- Adenosine => Inosine. Adenosine + H2O <=> Inosine + Ammonia (R01560, EC 3.5.4.4). Catalysed by adenosine deaminase: IGS75_08375; purine-nucleoside/S-methyl-5'-thioadenosine phosphorylase / adenosine deaminase: pgeF.
- Inosine <=> Hypoxanthine. Inosine + Orthophosphate <=> Hypoxanthine + alpha-D-Ribose 1-phosphate (R01863, EC 2.4.2.1). Catalysed by purine-nucleoside/S-methyl-5'-thioadenosine phosphorylase / adenosine deaminase: pgeF.
- Hypoxanthine => Xanthine. Hypoxanthine + NAD+ + H2O <=> Xanthine + NADH + H+ (R01768, EC 1.17.1.4). Catalysed by xanthine dehydrogenase small subunit: xdhA; xanthine dehydrogenase large subunit: xdhB.
- Adenine <=> AMP. AMP + Diphosphate <=> Adenine + 5-Phospho-alpha-D-ribose 1-diphosphate (R00190, EC 2.4.2.7). Catalysed by adenine phosphoribosyltransferase: IGS75_04790.
- Adenine => Hypoxanthine. Adenine + H2O <=> Hypoxanthine + Ammonia (R01244, EC 3.5.4.2). Catalysed by adenine deaminase: ade (IGS75_09990).
- dGTP => Deoxyguanosine. dGTP + H2O <=> Deoxyguanosine + Triphosphate (R01856, EC 3.1.5.1). Catalysed by dGTPase: IGS75_10145.
- Guanine => GMP. GMP + Diphosphate <=> Guanine + 5-Phospho-alpha-D-ribose 1-diphosphate (R01229, EC 2.4.2.22). Catalysed by xanthine phosphoribosyltransferase: gpt (IGS75_01060).
- dGMP <=> dGDP. ATP + dGMP <=> ADP + dGDP (R02090, EC 2.7.4.8). Catalysed by guanylate kinase: gmk.
- Uracil => UMP. UMP + Diphosphate <=> Uracil + 5-Phospho-alpha-D-ribose 1-diphosphate (R00966, EC 2.4.2.9). Catalysed by uracil phosphoribosyltransferase: upp (IGS75_02135).
- CMP <=> CDP. ATP + CMP <=> ADP + CDP (R00512, EC 2.7.4.25). Catalysed by CMP/dCMP kinase: IGS75_03635.
- Cytidine => Uridine. Cytidine + H2O <=> Uridine + Ammonia (R01878, EC 3.5.4.5). Catalysed by cytidine deaminase: IGS75_11085.
- dUMP => dUDP. ATP + dUMP <=> ADP + dUDP (R02098, EC 2.7.4.9). Catalysed by dTMP kinase: tmk.
- Deoxyuridine => dUMP. ATP + Deoxyuridine <=> ADP + dUMP (R02099, EC 2.7.1.21). Catalysed by thymidine kinase: IGS75_01795.
- dCMP <=> dCDP. ATP + dCMP <=> ADP + dCDP (R01665, EC 2.7.4.25). Catalysed by CMP/dCMP kinase: IGS75_03635.
- Deoxycytidine => Deoxyuridine. Deoxycytidine + H2O <=> Deoxyuridine + Ammonia (R02485, EC 3.5.4.5). Catalysed by cytidine deaminase: IGS75_11085.
- dCTP => dUTP. dCTP + H2O <=> dUTP + Ammonia (R02325, EC 3.5.4.13). Catalysed by dCTP deaminase: IGS75_05170.
- Thymidine => dTMP. ATP + Thymidine <=> ADP + dTMP (R01567, EC 2.7.1.21). Catalysed by thymidine kinase: IGS75_01795.
- dTTP => dTMP. dTTP + H2O <=> dTMP + Diphosphate (R11323, EC 3.6.1.9, 3.6.1.-). Catalysed by nucleoside triphosphate diphosphatase: mazG (IGS75_08410); nucleoside triphosphate pyrophosphatase: maf (IGS75_05600), IGS75_05850.
- Adenosine <=> Adenine. Adenosine + Orthophosphate <=> Adenine + alpha-D-Ribose 1-phosphate (R01561, EC 2.4.2.1). Catalysed by purine-nucleoside/S-methyl-5'-thioadenosine phosphorylase / adenosine deaminase: pgeF.
- Xanthine => Xanthosine 5'-phosphate. Xanthosine 5'-phosphate + Diphosphate <=> Xanthine + 5-Phospho-alpha-D-ribose 1-diphosphate (R02142, EC 2.4.2.22). Catalysed by xanthine phosphoribosyltransferase: gpt.
- ATP => AMP. ATP + H2O <=> AMP + Diphosphate (R00087, EC 3.6.1.9). Catalysed by nucleoside triphosphate diphosphatase: mazG.
- GTP => GMP. GTP + H2O <=> GMP + Diphosphate (R00426, EC 3.6.1.9). Catalysed by nucleoside triphosphate diphosphatase: mazG.
- UTP => UMP. UTP + H2O <=> UMP + Diphosphate (R00662, EC 3.6.1.9, 3.6.1.-). Catalysed by nucleoside triphosphate diphosphatase: mazG; nucleoside triphosphate pyrophosphatase: maf, IGS75_05850.
- CTP => CMP. CTP + H2O <=> CMP + Diphosphate (R00515, EC 3.6.1.9, 3.6.1.-). Catalysed by nucleoside triphosphate diphosphatase: mazG; nucleoside triphosphate pyrophosphatase: maf, IGS75_05850.
- XTP => Xanthosine 5'-phosphate. XTP + H2O <=> Xanthosine 5'-phosphate + Diphosphate (R02720, EC 3.6.1.66). Catalysed by XTP/dITP diphosphohydrolase: rdgB (IGS75_07025).
- dIDP <=> dITP. ATP + dIDP <=> ADP + dITP (R03530, EC 2.7.4.6). Catalysed by nucleoside-diphosphate kinase: ndk.
- dITP => 2'-Deoxyinosine 5'-phosphate. dITP + H2O <=> 2'-Deoxyinosine 5'-phosphate + Diphosphate (R03531, EC 3.6.1.66). Catalysed by XTP/dITP diphosphohydrolase: rdgB.
- IDP <=> ITP. ATP + IDP <=> ADP + ITP (R00722, EC 2.7.4.6). Catalysed by nucleoside-diphosphate kinase: ndk.
- dAMP <=> dADP. ATP + dAMP <=> ADP + dADP (R01547, EC 2.7.4.3). Catalysed by adenylate kinase: IGS75_02290.
- Deoxyadenosine => Deoxyinosine. Deoxyadenosine + H2O <=> Deoxyinosine + Ammonia (R02556, EC 3.5.4.4). Catalysed by adenosine deaminase: IGS75_08375.

Name of this pathway: Nucleotide metabolism - Gluconobacter sphaericus
KEGG pathway gsp01232
Class: Pathway map

## Modules complete in this genome
- Adenine ribonucleotide biosynthesis, IMP => ADP,ATP (M00049)
- Guanine ribonucleotide biosynthesis, IMP => GDP,GTP (M00050)
- Pyrimidine ribonucleotide biosynthesis, UMP => UDP/UTP,CDP/CTP (M00052)
- Deoxyribonucleotide biosynthesis, ADP/GDP/CDP/UDP => dATP/dGTP/dCTP/dUTP (M00053)
- Pyrimidine deoxyribonucleotide biosynthesis, UDP => dTTP (M00938)
